One subsystem of reduced_model_S10 (LewisLabUCSD/iCHO3K), a genome-scale metabolic model of an organism or community that the file does not name: 19 reactions and 33 genes.

- nicotinamide adenine dinucleotide + estriol c <-> proton + nicotinamide adenine dinucleotide - reduced + 16alpha-hydroxyestrone in the cytosol. GapFill-R04681, encoded by Hsd17b1 or Hsd17b12 or Hsd17b2 or LOC100762147 or Hsd17b8 or Hsd17b7.
- proton + o2 + nicotinamide adenine dinucleotide phosphate - reduced + pregnenolone -> h2o + nicotinamide adenine dinucleotide phosphate + 17alpha-hydroxypregnenolone in the cytosol. Steroid 17Alpha-Monooxygenase, encoded by LOC100758683.
- nicotinamide adenine dinucleotide + 17alpha-hydroxypregnenolone -> proton + nicotinamide adenine dinucleotide - reduced + pregn-5-ene-3,20-dione-17-ol in the cytosol. 3Beta-Hydroxy-Delta5-Steroid Dehydrogenase, encoded by LOC100770922.
- pregn-5-ene-3,20-dione-17-ol -> 17alpha-hydroxyprogesterone in the cytosol. Steroid Delta-Isomerase, encoded by LOC100767530.
- nicotinamide adenine dinucleotide + dehydroepiandrosterone -> proton + nicotinamide adenine dinucleotide - reduced + androst-5-ene-3,17-dione in the cytosol. 3Beta-Hydroxy-Delta5-Steroid Dehydrogenase, encoded by LOC100770922.
- androst-5-ene-3,17-dione -> androst-4-ene-3,17-dione in the cytosol. Steroid Delta-Isomerase, encoded by LOC100767530.
- proton + nicotinamide adenine dinucleotide phosphate - reduced + androst-4-ene-3,17-dione <-> nicotinamide adenine dinucleotide phosphate + 5alpha-androstane-3,17-dione in the cytosol. Delta4-3-Oxosteroid 5Beta-Reductase, encoded by Akr1d1.
- 2 proton + o2 + androst-4-ene-3,17-dione -> h2o + 19-hydroxyandrostenedione in the cytosol. Unspecific Monooxygenase, encoded by LOC100766524 or LOC100750508 or LOC100754462 or LOC100765891 or LOC100765057 or LOC100769024 or LOC100759241 or LOC100751269 or LOC100755851 or LOC100769255 or LOC100761779 or LOC100754177 or LOC100772193 or LOC100766854 or LOC100771787 or LOC100772358 or LOC100774146.
- o2 + 19-hydroxyandrostenedione -> hydrogen peroxide + 19-oxoandrostenedione in the cytosol. Unspecific Monooxygenase, encoded by LOC100766524 or LOC100750508 or LOC100754462 or LOC100765891 or LOC100765057 or LOC100769024 or LOC100759241 or LOC100751269 or LOC100755851 or LOC100769255 or LOC100761779 or LOC100754177 or LOC100772193 or LOC100766854 or LOC100771787 or LOC100772358 or LOC100774146.
- proton + o2 + 19-oxoandrostenedione -> h2o + formate + estrone cytosol in the cytosol. Unspecific Monooxygenase, encoded by LOC100766524 or LOC100750508 or LOC100754462 or LOC100765891 or LOC100765057 or LOC100769024 or LOC100759241 or LOC100751269 or LOC100755851 or LOC100769255 or LOC100761779 or LOC100754177 or LOC100772193 or LOC100766854 or LOC100771787 or LOC100772358 or LOC100774146.
- proton + o2 + nicotinamide adenine dinucleotide phosphate - reduced + estrone cytosol -> h2o + nicotinamide adenine dinucleotide phosphate + 2-hydroxyestrone in the cytosol. RE1587 (EC 1.14.14.1), encoded by LOC100755851 and Por.
- s-adenosyl-l-methionine + 2-hydroxyestrone <-> proton + s-adenosyl-l-homocysteine + 2-methoxyestrone in the cytosol. RE1630 (EC 2.1.1.6), encoded by Comt.
- s-adenosyl-l-methionine + 2-hydroxyestradiol-17beta <-> proton + s-adenosyl-l-homocysteine + 2-methoxyestradiol-17beta in the cytosol. RE2386 (EC 2.1.1.6), encoded by Comt.
- proton + o2 + nicotinamide adenine dinucleotide phosphate - reduced + estrone cytosol -> h2o + nicotinamide adenine dinucleotide phosphate + 16alpha-hydroxyestrone in the cytosol. RE2235 (EC 1.14.13.-, 1.14.14.1), encoded by LOC100751269.
- nicotinamide adenine dinucleotide + dehydroepiandrosterone -> proton + nicotinamide adenine dinucleotide - reduced + androst-5-ene-3,17-dione in the endoplasmic reticulum. 3Beta-Hydroxy-Delta5-Steroid Dehydrogenase, encoded by LOC100770922.
- androst-5-ene-3,17-dione -> androst-4-ene-3,17-dione in the endoplasmic reticulum. Steroid Delta-Isomerase, encoded by LOC100767530.
- proton + nicotinamide adenine dinucleotide phosphate - reduced + tststerone c -> nicotinamide adenine dinucleotide phosphate + 17beta-hydroxy-5alpha-androstan-3-one in the cytosol. 3-Oxo-5Alpha-Steroid 4-Dehydrogenase (NADP+), encoded by Srd5a2 or Srd5a3 or Srd5a1.
- nicotinamide adenine dinucleotide phosphate + 5alpha-androstane-3alpha,17beta-diol <-> proton + nicotinamide adenine dinucleotide phosphate - reduced + 17beta-hydroxy-5alpha-androstan-3-one in the cytosol. RE3108, encoded by LOC100752553.
- proton + o2 + nicotinamide adenine dinucleotide phosphate - reduced + estradiol c -> h2o + nicotinamide adenine dinucleotide phosphate + 2-hydroxyestradiol-17beta in the cytosol. RE3013 (EC 1.14.14.1), encoded by LOC100758683.

Subsystem: ANDROGEN AND ESTROGEN SYNTHESIS AND METABOLISM